Organism: Homo sapiens
Category: Metabolite Pathway / Metabolic

Summary
A triglyceride (TG, triacylglycerol, TAG, or triacylglyceride) is an ester derived from glycerol and three fatty acids. Triglycerides are the main constituents of body fat in humans and other animals, as well as vegetable fat. They are also present in the blood to enable the bidirectional transference of adipose fat and blood glucose from the liver, and are a major component of human skin oils. (Wikipedia) De novo biosynthesis of triglycerides is also known as the phosphatidic acid pathway, and it is mainly associated with the liver and adipose tissue. All membrane-localized enzymes are coloured dark green in the image. First, dihydroxyacetone phosphate (or glycerone phosphate) from glycolysis is used by the cytosolic enzyme glycerol-3-phosphate dehydrogenase [NAD(+)] to synthesize sn-glycerol 3-phosphate. Second, the mitochondrial outer membrane enzyme glycerol-3-phosphate acyltransferase esterifies an acyl-group to the sn-1 position of sn-glycerol 3-phosphate to form 1-acyl-sn-glycerol 3-phosphate (lysophosphatidic acid or LPA). The next three steps are localized to the endoplasmic reticulum membrane. The enzyme 1-acyl-sn-glycerol-3-phosphate acyltransferase converts LPA into phosphatidic acid (1,2-diacyl-sn-glycerol 3-phosphate) by esterifying an acyl-group to the sn-2 position of the glycerol backbone. Next, magnesium-dependent phosphatidate phosphatase catalyzes the conversion of phosphatidic acid into diacylglycerol. Last, the enzyme diacylglycerol O-acyltransferase synthesizes triacylglycerol from diacylglycerol and a fatty acyl-CoA.

Proteins
Glycerol-3-phosphate acyltransferase 1, mitochondrial (GPAM, Q9HCL2); Glycerol-3-phosphate dehydrogenase [NAD(+)], cytoplasmic (GPD1, P21695); 1-acyl-sn-glycerol-3-phosphate acyltransferase alpha (AGPAT1, Q99943); Diacylglycerol O-acyltransferase 1 (DGAT1, O75907); Phosphatidate phosphatase LPIN1 (LPIN1, Q14693)

Metabolites
Adrenoyl-CoA; Coenzyme A; DG(16:0/22:4(7Z,10Z,13Z,16Z)/0:0); Dihydroxyacetone phosphate; Glycerol 3-phosphate; Hydrogen Ion; LPA(16:0/0:0); NAD; NADH; PA(16:0/22:4(7Z,10Z,13Z,16Z)); Palmityl-CoA; Phosphate; TG(16:0/22:4(7Z,10Z,13Z,16Z)/18:3(9Z,12Z,15Z)); Water; alpha-Linolenoyl-CoA

Reactions and transport
1. NADH + Dihydroxyacetone phosphate + Hydrogen Ion => NAD + Glycerol 3-phosphate; enzyme: Glycerol-3-phosphate dehydrogenase [NAD(+)], cytoplasmic (GPD1)
2. Palmityl-CoA + Glycerol 3-phosphate => Coenzyme A + LPA(16:0/0:0); enzyme: Glycerol-3-phosphate acyltransferase 1, mitochondrial (GPAM)
3. LPA(16:0/0:0) + Adrenoyl-CoA => Coenzyme A + PA(16:0/22:4(7Z,10Z,13Z,16Z)); enzyme: 1-acyl-sn-glycerol-3-phosphate acyltransferase alpha (AGPAT1)
4. PA(16:0/22:4(7Z,10Z,13Z,16Z)) + Water => DG(16:0/22:4(7Z,10Z,13Z,16Z)/0:0) + Phosphate; enzyme: Phosphatidate phosphatase LPIN1 (LPIN1)
5. DG(16:0/22:4(7Z,10Z,13Z,16Z)/0:0) + alpha-Linolenoyl-CoA => Coenzyme A + TG(16:0/22:4(7Z,10Z,13Z,16Z)/18:3(9Z,12Z,15Z)); enzyme: Diacylglycerol O-acyltransferase 1 (DGAT1)

Linked pathways
Glycolysis via Dihydroxyacetone phosphate

References
PMID 18238778, PMID 21873652, PMID 16214399, PMID 8944226, PMID 24549054, PMID 7772607, PMID 14702039, PMID 17974005

Pathway: De Novo Triacylglycerol Biosynthesis TG(16:0/22:4(7Z,10Z,13Z,16Z)/18:3(9Z,12Z,15Z)) (SMP0018064, PW018939)